De Novo Triacylglycerol Biosynthesis TG(16:0/16:0/18:3(6Z,9Z,12Z)) (SMP0085731, PW086750)

Organism: Caenorhabditis elegans
Category: Metabolic

Summary:
A triglyceride (TG, triacylglycerol, TAG, or triacylglyceride) is an ester derived from glycerol and three fatty acids. Triglycerides are the main constituents of body fat in humans and other animals, as well as vegetable fat (Wikipedia). De novo biosynthesis of triglycerides is also known as the phosphatidic acid pathway. All membrane-localized enzymes are coloured dark green in the image. First, dihydroxyacetone phosphate (or glycerone phosphate) from glycolysis is used by the cytoplasmic enzyme glycerol-3-phosphate dehydrogenase [NAD(+)] to synthesize sn-glycerol 3-phosphate. Second, the mitochondrial outer membrane enzyme glycerol-3-phosphate acyltransferase esterifies an acyl-group to the sn-1 position of sn-glycerol 3-phosphate to form 1-acyl-sn-glycerol 3-phosphate (lysophosphatidic acid or LPA). The next three steps are localized to the endoplasmic reticulum membrane. The enzyme 1-acyl-sn-glycerol-3-phosphate acyltransferase converts LPA into phosphatidic acid (1,2-diacyl-sn-glycerol 3-phosphate) by esterifying an acyl-group to the sn-2 position of the glycerol backbone. Next, phosphatidate phosphatase catalyzes the conversion of phosphatidic acid into diacylglycerol. Last, the enzyme diacylglycerol O-acyltransferase synthesizes triacylglycerol from diacylglycerol and a fatty acyl-CoA.

Steps:
1. NADH + Dihydroxyacetone phosphate + Hydrogen Ion => NAD + Glycerol 3-phosphate; catalyst: Glycerol-3-phosphate dehydrogenase [NAD(+)], cytoplasmic (gpdh-2)
2. Palmityl-CoA + Glycerol 3-phosphate => Coenzyme A + LPA(16:0/0:0); catalyst: Probable glycerol-3-phosphate acyltransferase, mitochondrial (acl-6)
3. Transport: LPA(16:0/0:0) [Mitochondrial Outer Membrane] => LPA(16:0/0:0) [Endoplasmic Reticulum Membrane]
4. Palmityl-CoA + LPA(16:0/0:0) => Coenzyme A + PA(16:0/16:0); catalyst: Putative 1-acyl-sn-glycerol-3-phosphate acyltransferase acl-1 (acl-1)
5. Water + PA(16:0/16:0) => DG(16:0/16:0/0:0) + Phosphate; catalyst: LiPIN (Mammalian lipodystrophy associated) homolog (lpin-1)
6. gamma-Linolenoyl-CoA + DG(16:0/16:0/0:0) => Coenzyme A + TG(16:0/16:0/18:3(6Z,9Z,12Z)); catalyst: O-acyltransferase (mboa-2)

Linked pathways:
Glycolysis via Dihydroxyacetone phosphate

Proteins:
Probable glycerol-3-phosphate dehydrogenase 2 (gpdh-2, P34517); O-acyltransferase (mboa-2, Q9NCE1); LiPIN (Mammalian lipodystrophy associated) homolog (lpin-1, Q9XXT5); Putative 1-acyl-sn-glycerol-3-phosphate acyltransferase acl-1 (acl-1, Q93841); Probable glycerol-3-phosphate acyltransferase, mitochondrial (acl-6, Q22949)

Metabolites:
Coenzyme A; DG(16:0/16:0/0:0); Dihydroxyacetone phosphate; Glycerol 3-phosphate; Hydrogen Ion; LPA(16:0/0:0); NAD; NADH; PA(16:0/16:0); Palmityl-CoA; Phosphate; TG(16:0/16:0/18:3(6Z,9Z,12Z)); Water; gamma-Linolenoyl-CoA